One subsystem of MEint283_SEED_model (celawson87/reverseEcology), a genome-scale metabolic model of an organism or community that the file does not name: 10 reactions and 7 genes.
The model file names no subsystems; reactions are grouped by the subsystem or pathway that their identifiers have in BiGG, VMH, KEGG or MetaCyc, so a group may be only a fragment of its pathway.

1. Isocitrate:NADP+ oxidoreductase (decarboxylating), EC 1.1.1.42
   NADP + Isocitrate ⇌ H+ + Oxalosuccinate + NADPH  (cytosol_0)
   Genes: kb|g.261688.CDS.209

2. Oxalosuccinate:NADP+ oxidoreductase (decarboxylating), EC 1.1.1.42
   H+ + Oxalosuccinate → CO2 + 2-Oxoglutarate  (cytosol_0)
   Genes: kb|g.261688.CDS.209

3. 2-Oxoglutarate:Thiamin diphosphate 2-oxidoreductase(decarboxylating, EC 1.2.4.2
   H+ + 2-Oxoglutarate + TPP → 3-Carboxy-1-hydroxypropyl-ThPP + CO2  (cytosol_0)
   Genes: kb|g.261688.CDS.169

4. 3-Carboxy-1-hydroxypropyl-ThPP:lipoamde, EC 1.2.4.2
   Lipoamide + 3-Carboxy-1-hydroxypropyl-ThPP ⇌ S-Succinyldihydrolipoamide + TPP  (cytosol_0)
   Genes: kb|g.261688.CDS.169

5. succinyl-CoA:enzyme N6-(dihydrolipoyl)lysine S-succinyltransferase, EC 2.3.1.61
   Dihydrolipoamide + Succinyl-CoA ⇌ S-Succinyldihydrolipoamide + CoA  (cytosol_0)
   Genes: kb|g.261688.CDS.169

6. (S)-malate:NAD+ oxidoreductase, EC 1.1.1.37
   L-Malate + NAD ⇌ H+ + Oxaloacetate + NADH  (cytosol_0)
   Genes: kb|g.261688.CDS.210

7. Citrate oxaloacetate-lyase ((pro-3S)-CH2COO- -> acetyl-CoA), EC 2.3.3.1
   Oxaloacetate + H2O + Acetyl-CoA → Citrate + H+ + CoA  (cytosol_0)
   Genes: kb|g.261688.CDS.430

8. citrate hydro-lyase, EC 4.2.1.3
   Citrate ⇌ cis-Aconitate + H2O  (cytosol_0)
   Genes: unknown gene and kb|g.261688.CDS.118

9. isocitrate hydro-lyase, EC 4.2.1.3
   Isocitrate ⇌ cis-Aconitate + H2O  (cytosol_0)
   Genes: unknown gene and kb|g.261688.CDS.118

10. Succinate:CoA ligase (ADP-forming), EC 6.2.1.4
   Succinate + ATP + CoA ⇌ Succinyl-CoA + Phosphate + ADP  (cytosol_0)
   Genes: kb|g.261688.CDS.215 and kb|g.261688.CDS.214

Genes: kb|g.261688.CDS.209, kb|g.261688.CDS.210, kb|g.261688.CDS.118, kb|g.261688.CDS.169, kb|g.261688.CDS.430, kb|g.261688.CDS.215, kb|g.261688.CDS.214

Subsystem: Citrate cycle (TCA cycle)